Generated by homology with MetaCyc database (JunGeng/Microbiota-D3): glycolysis I (from glucose 6-phosphate)
Organism: an organism or community that the file does not name
9 reactions and 13 genes.

1. 2,3-bisphosphoglycerate-independent phosphoglycerate mutase;2,3-bisphosphoglycerate-dependent phosphoglycerate mutase;cofactor-independent phosphoglycerate mutase (3PGAREARR-RXN), EC 5.4.2.12
   2-phospho-D-glycerate <=> 3-phospho-D-glycerate  (system)
   Genes: WP_004609077.1

2. phosphoglycerate kinase;3-phosphoglycerate kinase (PHOSGLYPHOS-RXN), EC 2.7.2.3
   ATP + 3-phospho-D-glycerate <=> ADP + 3-phospho-D-glyceroyl-phosphate  (system)
   Genes: WP_004610966.1

3. glyceraldehyde-3-phosphate dehydrogenase;NAD-dependent glyceraldehyde-3-phosphate dehydrogenase;NAD+-dependent glyceraldehyde-3-phosphate dehydrogenase;glyceraldehyde 3-phosphate dehydrogenase (GAPOXNPHOSPHN-RXN), EC 1.2.1.12
   D-glyceraldehyde 3-phosphate + NAD+ + phosphate <=> 3-phospho-D-glyceroyl-phosphate + NADH + H+  (system)
   Genes: WP_039904727.1

4. enolase;phosphoglycerate enolase;phosphopyruvate hydratase (2PGADEHYDRAT-RXN), EC 4.2.1.11
   2-phospho-D-glycerate <=> phosphoenolpyruvate + H2O  (system)
   Genes: WP_004608732.1 or WP_004609177.1

5. pyruvate kinase (PEPDEPHOS-RXN), EC 2.7.1.40
   ADP + phosphoenolpyruvate + H+ => ATP + pyruvate  (system)
   Genes: WP_004609165.1 or WP_004609899.1

6. phosphohexose isomerase;phosphoglucose isomerase;glucose-6-phosphate isomerase;Glucose-6-phosphate isomerase;glucose 6-phosphate isomerase (PGLUCISOM-RXN), EC 5.3.1.9
   D-glucose-6-phosphate <=> beta-D-fructofuranose 6-phosphate  (system)
   Genes: WP_004608833.1

7. 6-phosphofructokinase;6-phosphofructose kinase (6PFRUCTPHOS-RXN), EC 2.7.1.11
   ATP + beta-D-fructofuranose 6-phosphate => ADP + beta-D-fructose 1,6-bisphosphate + H+  (system)
   Genes: WP_004609164.1 or WP_004609217.1 or WP_004610929.1

8. fructose-bisphosphate aldolase;fructose-1,6-bisphosphate aldolase;D-fructose-1,6-bisphosphate D-glyceraldehyde-3-phosphate-lyase (glycerone-phosphate-forming);fructose bisphosphate aldolase;D-fructose 1,6-bisphosphate aldolase (F16ALDOLASE-RXN), EC 4.1.2.13
   beta-D-fructose 1,6-bisphosphate <=> glycerone phosphate + D-glyceraldehyde 3-phosphate  (system)
   Genes: WP_004610685.1

9. triose phosphate isomerase;D-glyceraldehyde-3-phosphate aldose-ketose-isomerase;triosephosphate isomerase;triose-phosphate isomerase (TRIOSEPISOMERIZATION-RXN), EC 5.3.1.1
   D-glyceraldehyde 3-phosphate <=> glycerone phosphate  (system)
   Genes: WP_004610967.1

Genes: WP_039904727.1, WP_004610685.1, WP_004609164.1, WP_004609217.1, WP_004610929.1, WP_004609077.1, WP_004608732.1, WP_004609177.1, WP_004610967.1, WP_004610966.1, WP_004608833.1, WP_004609165.1, WP_004609899.1